Aminosugar metabolism in Staphylococcus aureus B147830
Subsystem of AGORA2 Staphylococcus aureus B147830, a genome-scale metabolic model of Staphylococcus aureus B147830, version 2.01. It holds 13 reactions and 16 genes.

reaction | equation | compartment | EC | gene rule | PMID
N-Acetylneuraminate lyase | N-acetylneuraminate => N-acetyl-D-mannosamine + Pyruvate | cytosol | 4.1.3.3 | U1K_RS05380 | -
N-Acetyl-D-Mannosamine Kinase | N-acetyl-D-mannosamine + ATP => N-acetyl-D-mannosamine 6-phosphate(2-) + ADP + H+ | cytosol | 2.7.1.60 | U1K_RS05385 | -
N-acetylmannosamine 6-phosphate epimerase | N-acetyl-D-mannosamine 6-phosphate(2-) <=> N-acetyl-D-glucosamine 6-phosphate(2-) | cytosol | 5.1.3.9 | U1K_RS05395 | -
N-Acetylglucosamine-6-Phosphate Deacetylase | N-acetyl-D-glucosamine 6-phosphate(2-) + H2O => Acetate + D-Glucosamine 6-phosphate | cytosol | 3.5.1.25 | U1K_RS06960 | -
Glucosamine-6-Phosphate Deaminase | D-Glucosamine 6-phosphate + H2O => D-Fructose 6-phosphate + Ammonium | cytosol | 3.5.99.6 | U1K_RS06315 | -
Glutamine-Fructose-6-Phosphate Transaminase | D-Fructose 6-phosphate + L-glutamine => D-Glucosamine 6-phosphate + L-glutamate | cytosol | 2.6.1.16 | 1157039.3.2106.peg | -
UDP-N-acetyl-D-glucosamine 2-epimerase (Hydrolysis) | H2O + UDP-N-acetyl-alpha-D-glucosamine(2-) <=> N-acetyl-D-mannosamine + H+ + UDP | cytosol | 3.2.1.183, 5.1.3.14, 5.1.3.7 | U1K_RS04645 or U1K_RS14355 or U1K_RS04605 | -
UDP-N-Acetylglucosamine Diphosphorylase | N-Acetyl-D-glucosamine 1-phosphate + H+ + UTP => Diphosphate + UDP-N-acetyl-alpha-D-glucosamine(2-) | cytosol | 2.7.7.23 | 1157039.3.1801_5_4.peg | -
UDP-N-acetylglucosamine 2-epimerase | UDP-N-acetyl-alpha-D-glucosamine(2-) <=> UDP-N-acetyl-D-mannosamine | cytosol | 5.1.3.14 | U1K_RS04605 or U1K_RS14355 or U1K_RS04645 | -
beta-1,4-N-acetylmannosaminyltransferase | UDP-N-acetyl-D-mannosamine + Undecaprenyl diphospho N-acetyl-glucosamine <=> N-Acetyl-beta-D-mannosaminyl-1,4-N-acetyl-D- glucosaminyldiphosphoundecaprenol + H+ + UDP | cytosol | 2.4.1.187 | U1K_RS06635 | -
UDP-N-acetyl-D-mannosamine oxidoreductase | H2O + 2 NAD+ + UDP-N-acetyl-D-mannosamine => 3 H+ + 2 NADH + UDP-N-acetyl-D-mannosaminouronate | cytosol | 1.1.1.336 | U1K_RS04640 | -
UDP-N-Acetylglucosamine 4-Epimerase | UDP-N-acetyl-alpha-D-glucosamine(2-) <=> UDP-N-acetyl-D-galactosamine(2-) | cytosol | 5.1.3.7 | U1K_RS04635 or U1K_RS04465 | -
UDP-N-acetylglucosamine 1-carboxyvinyltransferase (EC 2.5.1.7) | Phosphoenolpyruvate + UDP-N-acetyl-alpha-D-glucosamine(2-) <=> phosphate + UDP-N-acetyl-3-O-(1-carboxyvinyl)-D-glucosamine | cytosol | 2.5.1.7 | U1K_RS14300 or U1K_RS14420 | -

Genes: U1K_RS05380, U1K_RS06960, U1K_RS05395, U1K_RS05385, U1K_RS06315, 1157039.3.2106.peg, U1K_RS06635, U1K_RS04640, U1K_RS04605, U1K_RS14355, U1K_RS04645, U1K_RS04635, U1K_RS04465, U1K_RS14300, U1K_RS14420, 1157039.3.1801_5_4.peg